Fructose and mannose metabolism - Dehalococcoides mccartyi 195
KEGG pathway det00051
Organism: Dehalococcoides mccartyi 195 (Prokaryotes > Bacteria > Chloroflexota > Dehalococcoides)
Genes are placed on KEGG's reference pathway by orthology. The organism may not use every step.
Class: Metabolism > Carbohydrate metabolism

GDP-Man biosynthesis, Fru-6P => GDP-Man (module M01000, partly present)
1) D-Fructose 6-phosphate <=> D-Mannose 6-phosphate. D-Mannose 6-phosphate <=> D-Fructose 6-phosphate (R00772, EC 5.3.1.8). Catalysed by glucose/mannose-6-phosphate isomerase: DET0509.
2) D-Mannose 6-phosphate <=> D-Mannose 1-phosphate. Reaction R01818. No gene is listed for this step.
3) D-Mannose 1-phosphate => GDP-mannose. GTP + D-Mannose 1-phosphate <=> Diphosphate + GDP-mannose (R00885, EC 2.7.7.13). Catalysed by mannose-1-phosphate guanylyltransferase: DET1208.

Further reactions
D-Fructose 6-phosphate => D-Fructose 1,6-bisphosphate. ATP + D-Fructose 6-phosphate <=> ADP + D-Fructose 1,6-bisphosphate (R00756, EC 2.7.1.11). Catalysed by 6-phosphofructokinase 2: DET1346.
D-Fructose 1,6-bisphosphate => D-Fructose 6-phosphate. D-Fructose 1,6-bisphosphate + H2O <=> D-Fructose 6-phosphate + Orthophosphate (R00762, EC 3.1.3.11). Catalysed by fructose 1,6-bisphosphate aldolase/phosphatase: DET1225.
D-Fructose 1,6-bisphosphate <=> D-Glyceraldehyde 3-phosphate. D-Fructose 1,6-bisphosphate <=> Glycerone phosphate + D-Glyceraldehyde 3-phosphate (R01068, EC 4.1.2.13). Catalysed by fructose 1,6-bisphosphate aldolase/phosphatase: DET1225.
D-Glyceraldehyde 3-phosphate <=> Glycerone phosphate (R01015, EC 5.3.1.1). Catalysed by triosephosphate isomerase (TIM): tpiA (DET0742).
D-Fructose 1-phosphate <=> Glycerone phosphate + D-Glyceraldehyde (R02568, EC 4.1.2.13). Catalysed by fructose 1,6-bisphosphate aldolase/phosphatase: DET1225.
GDP-mannose => 2-(alpha-D-Mannosyl)-3-phosphoglycerate. GDP-mannose + 3-Phospho-D-glycerate <=> GDP + 2-(alpha-D-Mannosyl)-3-phosphoglycerate (R05768, EC 2.4.1.217). Catalysed by mannosyl-3-phosphoglycerate synthase: mpgSP (DET1363).
D-Sorbitol <=> D-Fructose. D-Sorbitol + NAD+ <=> D-Fructose + NADH + H+ (R00875, EC 1.1.1.14). Catalysed by L-iditol 2-dehydrogenase: DET0125.
L-Fuculose 1-phosphate => (S)-Lactaldehyde + Glycerone phosphate. L-Fuculose 1-phosphate <=> Glycerone phosphate + (S)-Lactaldehyde (R02262, EC 4.1.2.17). Catalysed by L-fuculose-phosphate aldolase: DET1641.
D-Allose 6-phosphate <=> D-Allulose 6-phosphate (R09030, EC 5.3.1.6). Catalysed by ribose 5-phosphate isomerase B: DET0643, DET0677.
